One subsystem of iCN718 strain model 1401639.4, a genome-scale metabolic model of Acinetobacter baumannii strain 1401639.4: 11 reactions and 17 genes.

1. Citrate synthase, EC 2.3.3.1, 2.3.3.16, 2.3.3.3
   Acetyl-CoA + H2O + Oxaloacetate => Citrate + Coenzyme A + H+  (cytosol)
   Genes: ABAYE0773

2. Aconitate hydratase, EC 4.2.1.3
   Citrate <=> Isocitrate  (cytosol)
   Genes: ABAYE1432 or ABAYE3228 or ABAYE3791

3. Isocitrate dehydrogenase (NADP), EC 1.1.1.42
   Isocitrate + Nicotinamide adenine dinucleotide phosphate => 2-Oxoglutarate + CO2 + Nicotinamide adenine dinucleotide phosphate - reduced  (cytosol)
   Genes: ABAYE0980 or ABAYE0982

4. Oxoglutarate dehydrogenase (lipoamide), EC 1.2.4.2
   2-Oxoglutarate + H+ + Lipoamide C8H15NOS2 => CO2 + S Succinyldihydrolipoamide C12H20NO4S2  (cytosol)
   Genes: ABAYE0780

5. Oxoglutarate dehydrogenase (dihydrolipoamide S-succinyltransferase), EC 2.3.1.61
   Coenzyme A + S Succinyldihydrolipoamide C12H20NO4S2 => Dihydrolipoamide C8H17NOS2 + Succinyl-CoA  (cytosol)
   Genes: ABAYE0781

6. Succinyl-CoA synthetase (ADP-forming), EC 6.2.1.5
   ATP C10H12N5O13P3 + Coenzyme A + Succinate <=> ADP C10H12N5O10P2 + Phosphate + Succinyl-CoA  (cytosol)
   Genes: ABAYE0783 and ABAYE0784

7. Succinate dehydrogenase, EC 1.3.5.1
   Flavin adenine dinucleotide oxidized + Succinate => Flavin adenine dinucleotide reduced + Fumarate  (cytosol)
   Genes: ABAYE0774 and ABAYE0775 and ABAYE0776 and sdhB [ABAYE0777]

8. Fumarate reductase
   Fumarate + Menaquinol 8 => Menaquinone 8 + Succinate  (cytosol)
   Genes: ABAYE0774 and ABAYE0775 and ABAYE0776 and sdhB [ABAYE0777]

9. Fumarate reductase, EC 1.3.99.1
   2-Demethylmenaquinol 8 + Fumarate => 2-Demethylmenaquinone 8 + Succinate  (cytosol)
   Genes: ABAYE0774 and ABAYE0775 and ABAYE0776 and sdhB [ABAYE0777]

10. Fumarase, EC 4.2.1.2
   Fumarate + H2O <=> L-Malate  (cytosol)
   Genes: ABAYE1563 or ABAYE3284

11. Malate dehydrogenase, EC 1.1.1.299, 1.1.1.37
   L-Malate + Nicotinamide adenine dinucleotide <=> H+ + Nicotinamide adenine dinucleotide - reduced + Oxaloacetate  (cytosol)
   Genes: ABAYE0465

Genes: ABAYE0773, ABAYE1432, ABAYE3228, ABAYE3791, ABAYE0980, ABAYE0982, ABAYE0780, ABAYE0781, ABAYE0783, ABAYE0784, ABAYE0774, ABAYE0775, ABAYE0776, sdhB, ABAYE1563, ABAYE3284, ABAYE0465

Subsystem: TCA cycle